# Metabolic pathways - Paenibacillus sp. FSL H7-0737 (part 4 of 7)
KEGG pathway paej01100
Organism: Paenibacillus sp. FSL H7-0737 (Prokaryotes > Bacteria > Bacilli > Paenibacillus)
Genes are placed on KEGG's reference pathway by orthology. The organism may not use every step.

Methylcitrate cycle (module M00982, partly present):
4) (Z)-But-2-ene-1,2,3-tricarboxylate <=> (2S,3R)-3-Hydroxybutane-1,2,3-tricarboxylate. (2S,3R)-3-Hydroxybutane-1,2,3-tricarboxylate <=> (Z)-But-2-ene-1,2,3-tricarboxylate + H2O (R04425, EC 4.2.1.99). Catalysed by aconitate hydratase A / 2-methylisocitrate dehydratase: H70737_03070.
5) (2S,3R)-3-Hydroxybutane-1,2,3-tricarboxylate <=> Succinate. Reaction R00409. No gene is listed for this step.
6) Succinate <=> Fumarate. Reaction R02164 (sdhA, sdhB, H70737_25385), as in step 8 of module M00009.
7) Fumarate <=> (S)-Malate. Reaction R01082 (H70737_09225), as in step 9 of module M00009.
8) (S)-Malate <=> Oxaloacetate. Reaction R00342 (H70737_09205), as in step 10 of module M00009. Alternatively: Reaction R00361 (H70737_13630), as in step 10 of module M00009.

Purine degradation, xanthine => urea (module M00546, partly present):
1) Xanthine <=> Urate. Reaction R02103 (H70737_06865, H70737_06860), as in step 7 of module M00958.
2) Urate <=> 5-Hydroxyisourate. Urate + Oxygen + H2O <=> 5-Hydroxyisourate + Hydrogen peroxide (R02106, EC 1.7.3.3). Catalysed by urate oxidase / 2-oxo-4-hydroxy-4-carboxy-5-ureidoimidazoline decarboxylase: H70737_06880.
3) 5-Hydroxyisourate <=> 5-Hydroxy-2-oxo-4-ureido-2,5-dihydro-1H-imidazole-5-carboxylate. 5-Hydroxyisourate + H2O <=> 5-Hydroxy-2-oxo-4-ureido-2,5-dihydro-1H-imidazole-5-carboxylate (R06601, EC 3.5.2.17). Catalysed by 5-hydroxyisourate hydrolase: H70737_06885.
4) 5-Hydroxy-2-oxo-4-ureido-2,5-dihydro-1H-imidazole-5-carboxylate <=> (S)-Allantoin. 5-Hydroxy-2-oxo-4-ureido-2,5-dihydro-1H-imidazole-5-carboxylate <=> (S)-Allantoin + CO2 (R06604, EC 4.1.1.97). Catalysed by 2-oxo-4-hydroxy-4-carboxy-5-ureidoimidazoline decarboxylase: H70737_06875; urate oxidase / 2-oxo-4-hydroxy-4-carboxy-5-ureidoimidazoline decarboxylase: H70737_06880.
5) (S)-Allantoin <=> Allantoate. (S)-Allantoin + H2O <=> Allantoate (R02425, EC 3.5.2.5). Catalysed by allantoinase: H70737_06890.
6) Allantoate <=> Urea. Reaction R02422. No gene is listed for this step.

Menaquinone biosynthesis, futalosine pathway (module M00930, partly present):
1) Chorismate <=> 3-[(1-Carboxyvinyl)oxy]benzoate. Chorismate <=> 3-[(1-Carboxyvinyl)oxy]benzoate + H2O (R10666, EC 4.2.1.151). Catalysed by chorismate dehydratase: H70737_21135.
2) 3-[(1-Carboxyvinyl)oxy]benzoate <=> 6-Amino-6-deoxyfutalosine. S-Adenosyl-L-methionine + 3-[(1-Carboxyvinyl)oxy]benzoate + H2O <=> 6-Amino-6-deoxyfutalosine + L-Methionine + HCO3- (R10667, EC 2.5.1.120). Catalysed by aminodeoxyfutalosine synthase: H70737_25480.
3) 6-Amino-6-deoxyfutalosine <=> Futalosine. Reaction R10695. No gene is listed for this step.
4) Futalosine <=> Dehypoxanthine futalosine. Futalosine + H2O <=> Dehypoxanthine futalosine + Hypoxanthine (R08587, EC 3.2.2.26). Catalysed by futalosine hydrolase: H70737_29040.
5) Dehypoxanthine futalosine <=> Cyclic dehypoxanthine futalosine. Dehypoxanthine futalosine + S-Adenosyl-L-methionine <=> Cyclic dehypoxanthine futalosine + 5'-Deoxyadenosine + L-Methionine (R08588, EC 1.21.98.1). Catalysed by cyclic dehypoxanthinyl futalosine synthase: H70737_08230.
6) Cyclic dehypoxanthine futalosine <=> 1,4-Dihydroxy-6-naphthoate. Cyclic dehypoxanthine futalosine <=> 1,4-Dihydroxy-6-naphthoate + Glycerone (R08589, EC 4.1.99.29). Catalysed by 5,8-dihydroxy-2-naphthoate synthase: H70737_29045.

Guanine ribonucleotide degradation, GMP => Urate (module M00959, partly present):
1) GMP <=> Guanosine. GMP + H2O <=> Guanosine + Orthophosphate (R01227, EC 3.1.3.5). Catalysed by 5'-nucleotidase: H70737_08760; 2',3'-cyclic-nucleotide 2'-phosphodiesterase / 3'-nucleotidase / 5'-nucleotidase: H70737_01185.
2) Guanosine <=> Guanine. Guanosine + Orthophosphate <=> Guanine + alpha-D-Ribose 1-phosphate (R02147, EC 2.4.2.1). Catalysed by purine-nucleoside phosphorylase: H70737_21675; purine-nucleoside phosphorylase: H70737_03175, H70737_15200, H70737_26930; purine-nucleoside/S-methyl-5'-thioadenosine phosphorylase / adenosine deaminase: H70737_23075; purine/pyrimidine-nucleoside phosphorylase: H70737_06130.
3) Guanine <=> Xanthine. Guanine + H2O <=> Xanthine + Ammonia (R01676, EC 3.5.4.3). Catalysed by guanine deaminase: H70737_01145, H70737_05280.
4) Xanthine <=> Urate. Reaction R02103 (H70737_06865, H70737_06860), as in step 7 of module M00958.

Phenylalanine biosynthesis, chorismate => phenylpyruvate => phenylalanine (module M00024, partly present):
1) Chorismate <=> Prephenate (R01715, EC 5.4.99.5). Catalysed by chorismate mutase: H70737_21100; chorismate mutase: H70737_24130; 3-deoxy-7-phosphoheptulonate synthase / chorismate mutase: H70737_26625.
2) Prephenate <=> Phenylpyruvate. Prephenate <=> Phenylpyruvate + H2O + CO2 (R01373, EC 4.2.1.51). Catalysed by prephenate dehydratase: H70737_24115.
3) Phenylpyruvate <=> L-Phenylalanine. L-Phenylalanine + 2-Oxoglutarate <=> Phenylpyruvate + L-Glutamate (R00694, EC 2.6.1.9). Catalysed by histidinol-phosphate aminotransferase: H70737_21065.

Tyrosine biosynthesis, chorismate => HPP => tyrosine (module M00025, partly present):
1) Chorismate <=> Prephenate. Reaction R01715 (H70737_21100, H70737_24130, H70737_26625), as in step 1 of module M00024.
2) Prephenate <=> 3-(4-Hydroxyphenyl)pyruvate. Prephenate + NAD+ <=> 3-(4-Hydroxyphenyl)pyruvate + CO2 + NADH + H+ (R01728, EC 1.3.1.12). Catalysed by prephenate dehydrogenase: H70737_21060.
3) 3-(4-Hydroxyphenyl)pyruvate <=> L-Tyrosine. L-Tyrosine + 2-Oxoglutarate <=> 3-(4-Hydroxyphenyl)pyruvate + L-Glutamate (R00734, EC 2.6.1.9). Catalysed by histidinol-phosphate aminotransferase: H70737_21065.

Isoleucine biosynthesis, pyruvate => 2-oxobutanoate (module M00535, partly present):
1) Pyruvate <=> (R)-2-Methylmalate. Reaction R07399. No gene is listed for this step.
2) (R)-2-Methylmalate <=> 2-Methylmaleate. (R)-2-Methylmalate <=> 2-Methylmaleate + H2O (R03896, EC 4.2.1.35). Catalysed by 3-isopropylmalate/(R)-2-methylmalate dehydratase large subunit: H70737_20830; 3-isopropylmalate/(R)-2-methylmalate dehydratase small subunit: H70737_20825.
3) 2-Methylmaleate <=> D-erythro-3-Methylmalate. 2-Methylmaleate + H2O <=> D-erythro-3-Methylmalate (R03898, EC 4.2.1.35). Catalysed by 3-isopropylmalate/(R)-2-methylmalate dehydratase large subunit: H70737_20830; 3-isopropylmalate/(R)-2-methylmalate dehydratase small subunit: H70737_20825.
4) D-erythro-3-Methylmalate <=> 2-Oxobutanoate. 2-Oxobutanoate + CO2 + NADH + H+ <=> D-erythro-3-Methylmalate + NAD+ (R00994, EC 1.1.1.85). Catalysed by 3-isopropylmalate dehydrogenase: H70737_06700.

Betaine degradation, bacteria, betaine => pyruvate (module M00975, partly present):
1) Betaine <=> N,N-Dimethylglycine. Reaction R13016. No gene is listed for this step.
2) N,N-Dimethylglycine <=> Sarcosine. Reaction R01564 or R01565 or R13028. No gene is listed for this step.
3) Sarcosine <=> Glycine. Sarcosine + H2O + Oxygen <=> Glycine + Formaldehyde + Hydrogen peroxide (R00610, EC 1.5.3.1). Catalysed by sarcosine oxidase: H70737_14865.
4) Glycine <=> L-Serine. Reaction R00945 (H70737_28500), as in step 1 of module M00140.
5) L-Serine <=> Pyruvate. L-Serine <=> Pyruvate + Ammonia (R00220, EC 4.3.1.17, 4.3.1.19). Catalysed by L-serine dehydratase: H70737_02295, H70737_02300; threonine dehydratase: H70737_03405.

Methionine degradation (module M00035, partly present):
1) L-Methionine <=> S-Adenosyl-L-methionine. Orthophosphate + Diphosphate + S-Adenosyl-L-methionine <=> ATP + L-Methionine + H2O (R00177, EC 2.5.1.6). Catalysed by S-adenosylmethionine synthetase: H70737_28335.
2) S-Adenosyl-L-methionine <=> S-Adenosyl-L-homocysteine. Reaction R04858. No gene is listed for this step.
3) S-Adenosyl-L-homocysteine <=> L-Homocysteine. S-Adenosyl-L-homocysteine + H2O <=> Adenosine + L-Homocysteine (R00192, EC 3.13.2.1). Catalysed by adenosylhomocysteinase: H70737_23185.
4) L-Serine + L-Homocysteine <=> L-Cystathionine. Reaction R01290. No gene is listed for this step.

Polyamine biosynthesis, arginine => agmatine => putrescine => spermidine (module M00133, partly present):
1) L-Arginine <=> Agmatine. L-Arginine <=> Agmatine + CO2 (R00566, EC 4.1.1.19). Catalysed by arginine decarboxylase: H70737_11685.
2) Agmatine <=> Putrescine. Reaction R01157. No gene is listed for this step.
3) New starting compound: S-Adenosyl-L-methionine <=> S-Adenosylmethioninamine. Reaction R00178. No gene is listed for this step.
4) S-Adenosylmethioninamine + Putrescine <=> Spermidine. S-Adenosylmethioninamine + Putrescine <=> 5'-Methylthioadenosine + Spermidine (R01920, EC 2.5.1.16). Catalysed by spermidine synthase: H70737_04340.

Assimilatory nitrate reduction, nitrate => ammonia (module M00531, partly present):
1) Nitrate <=> Nitrite. Reaction R00791 or R00794 or R00796 or R00798. No gene is listed for this step.
2) Nitrite <=> Ammonia. Ammonia + 3 NAD+ + 2 H2O <=> Nitrite + 3 NADH + 3 H+ (R00787, EC 1.7.1.4). Catalysed by nitrite reductase [NAD(P)H] small subunit: H70737_22210; nitrite reductase [NAD(P)H] large subunit: H70737_22215. Alternatively: Ammonia + 3 NADP+ + 2 H2O <=> Nitrite + 3 NADPH + 3 H+ (R00789, EC 1.7.1.4). Catalysed by nitrite reductase [NAD(P)H] small subunit: H70737_22210; nitrite reductase [NAD(P)H] large subunit: H70737_22215.

Glycogen degradation, glycogen => glucose-6P (module M00855, partly present):
1) Starch <=> D-Glucose 1-phosphate. Starch + Orthophosphate <=> Amylose + D-Glucose 1-phosphate (R02111, EC 2.4.1.1). Catalysed by glycogen phosphorylase: H70737_02945, H70737_04280; pullulanase: H70737_01710, H70737_08045, H70737_08620.
2) D-Glucose 1-phosphate <=> D-Glucose 6-phosphate (R08639, EC 5.4.2.2). Catalysed by phosphoglucomutase: H70737_28385.

CDP-Abe biosynthesis, Glc-1P => CDP-Abe (module M01030, partly present):
1) D-Glucose 1-phosphate <=> CDP-glucose. CTP + D-Glucose 1-phosphate <=> Diphosphate + CDP-glucose (R00956, EC 2.7.7.33). Catalysed by glucose-1-phosphate cytidylyltransferase: H70737_28220.
2) CDP-glucose <=> CDP-4-dehydro-6-deoxy-D-glucose. CDP-glucose <=> CDP-4-dehydro-6-deoxy-D-glucose + H2O (R02426, EC 4.2.1.45). Catalysed by CDP-glucose 4,6-dehydratase: H70737_28215.
3) CDP-4-dehydro-6-deoxy-D-glucose <=> CDP-4-dehydro-3,6-dideoxy-D-glucose. Reaction R03391 or R03392. No gene is listed for this step.
4) CDP-4-dehydro-3,6-dideoxy-D-glucose <=> CDP-abequose. Reaction R08711. No gene is listed for this step.

GDP-Man biosynthesis, Fru-6P => GDP-Man (module M01000, partly present):
1) D-Fructose 6-phosphate <=> D-Mannose 6-phosphate. D-Mannose 6-phosphate <=> D-Fructose 6-phosphate (R00772, EC 5.3.1.8). Catalysed by mannose-6-phosphate isomerase: H70737_06505.
2) D-Mannose 6-phosphate <=> D-Mannose 1-phosphate. Reaction R01818. No gene is listed for this step.
3) D-Mannose 1-phosphate <=> GDP-mannose. GTP + D-Mannose 1-phosphate <=> Diphosphate + GDP-mannose (R00885, EC 2.7.7.13). Catalysed by mannose-1-phosphate guanylyltransferase: H70737_01640, H70737_04855.

Further reactions:
3-Oxohexanoyl-CoA <=> Butanoyl-CoA + Acetyl-CoA. Acetyl-CoA + Butanoyl-CoA <=> CoA + 3-Oxohexanoyl-CoA (R01177, EC 2.3.1.9). Catalysed by acetyl-CoA C-acetyltransferase: H70737_06305.
Acetoacetyl-CoA <=> Acetyl-CoA. 2 Acetyl-CoA <=> CoA + Acetoacetyl-CoA (R00238, EC 2.3.1.9). Catalysed by acetyl-CoA C-acetyltransferase: H70737_06305.
Propenoyl-CoA <=> Propanoyl-CoA. Propanoyl-CoA + NADP+ <=> Propenoyl-CoA + NADPH + H+ (R00919, EC 1.3.1.-). Catalysed by acrylyl-CoA reductase (NADPH): H70737_11220.
7,9,12-Octaketide intermediate 3 <=> Octaketide bicyclic intermediate. 7,9,12-Octaketide intermediate 3 <=> Octaketide bicyclic intermediate + H2O (R09305, EC 4.-.-.-). Catalysed by cyclase: H70737_15380.
Catechol <=> 2-Hydroxymuconate semialdehyde. Catechol + Oxygen <=> 2-Hydroxymuconate semialdehyde (R00816, EC 1.13.11.2). Catalysed by catechol 2,3-dioxygenase: H70737_11485.
4-Hydroxy-2-oxopentanoate <=> Pyruvate + Acetaldehyde. Acetaldehyde + Pyruvate <=> 4-Hydroxy-2-oxopentanoate (R00750, EC 4.1.3.39). Catalysed by 4-hydroxy 2-oxovalerate aldolase: H70737_06740.
Acetaldehyde <=> Acetyl-CoA. Acetaldehyde + CoA + NAD+ <=> Acetyl-CoA + NADH + H+ (R00228, EC 1.2.1.10). Catalysed by acetaldehyde dehydrogenase / alcohol dehydrogenase: H70737_22150.
4-Methylcatechol <=> 2-Hydroxy-5-methyl-cis,cis-muconic semialdehyde. 4-Methylcatechol + Oxygen <=> 2-Hydroxy-5-methyl-cis,cis-muconic semialdehyde (R05295, EC 1.13.11.2). Catalysed by catechol 2,3-dioxygenase: H70737_11485.
Phosphoenolpyruvate <=> Oxaloacetate. Orthophosphate + Oxaloacetate <=> H2O + Phosphoenolpyruvate + CO2 (R00345, EC 4.1.1.31). Catalysed by phosphoenolpyruvate carboxylase: H70737_27095.
(R)-3-Hydroxybutanoyl-CoA <=> Crotonoyl-CoA. (R)-3-Hydroxybutanoyl-CoA <=> Crotonoyl-CoA + H2O (R03027, EC 4.2.1.55). Catalysed by 3-hydroxybutyryl-CoA dehydratase: H70737_06315.
2-Oxoglutarate <=> L-Glutamate. L-Glutamate + NADP+ + H2O <=> 2-Oxoglutarate + Ammonia + NADPH + H+ (R00248, EC 1.4.1.13, 1.4.1.4). Catalysed by glutamate dehydrogenase (NADP+): H70737_29225; glutamate synthase (NADPH) large chain: H70737_05000; glutamate synthase (NADPH) small chain: H70737_01715, H70737_16655.
5'-Methylthioadenosine <=> 5-Methylthio-D-ribose. 5'-Methylthioadenosine + H2O <=> Adenine + 5-Methylthio-D-ribose (R01401, EC 3.2.2.9). Catalysed by adenosylhomocysteine nucleosidase: H70737_11770.
5'-Methylthioadenosine <=> S-Methyl-5-thio-D-ribose 1-phosphate. 5'-Methylthioadenosine + Orthophosphate <=> Adenine + S-Methyl-5-thio-D-ribose 1-phosphate (R01402, EC 2.4.2.28). Catalysed by purine-nucleoside/S-methyl-5'-thioadenosine phosphorylase / adenosine deaminase: H70737_23075.
Sirohydrochlorin <=> Cobalt-sirohydrochlorin. Sirohydrochlorin + Cobalt ion <=> Cobalt-sirohydrochlorin + 2 H+ (R05807, EC 4.99.1.3). Catalysed by sirohydrochlorin cobaltochelatase: H70737_03475.
Cobalt-factor III <=> Cobalt-precorrin 4. S-Adenosyl-L-methionine + Cobalt-factor III + Reduced acceptor <=> S-Adenosyl-L-homocysteine + Cobalt-precorrin 4 + Acceptor (R11580, EC 2.1.1.272). Catalysed by precorrin-3B C17-methyltransferase / cobalt-factor III methyltransferase: H70737_26900.
trans-Anhydromevalonate 5-phosphate <=> Isopentenyl phosphate. trans-Anhydromevalonate 5-phosphate <=> Isopentenyl phosphate + CO2 (R12895, EC 4.1.1.126). Catalysed by flavin prenyltransferase: H70737_21140.
Dolichyl phosphate D-mannose + [Protein]-L-serine <=> (Man)1 (Ser/Thr)1. Dolichyl phosphate D-mannose + [Protein]-L-serine <=> Dolichyl phosphate + G13027 (R07620, EC 2.4.1.109). Catalysed by dolichyl-phosphate-mannose-protein mannosyltransferase: H70737_03245.
L-2-Aminoadipate <=> 2-Oxoadipate. L-2-Aminoadipate + 2-Oxoglutarate <=> 2-Oxoadipate + L-Glutamate (R01939, EC 2.6.1.39). Catalysed by 2-aminoadipate transaminase: H70737_08375, H70737_23335.
Precorrin 3B <=> Precorrin 4. S-Adenosyl-L-methionine + Precorrin 3B <=> S-Adenosyl-L-homocysteine + Precorrin 4 (R05180, EC 2.1.1.131). Catalysed by precorrin-3B C17-methyltransferase / cobalt-factor III methyltransferase: H70737_26900.
D-Glycerate <=> 2-Phospho-D-glycerate. D-Glycerate + ATP <=> 2-Phospho-D-glycerate + ADP (R08572, EC 2.7.1.165). Catalysed by glycerate 2-kinase: H70737_29345.
2-Phosphoglycolate <=> Glycolate. 2-Phosphoglycolate + H2O <=> Glycolate + Orthophosphate (R01334, EC 3.1.3.18). Catalysed by phosphoglycolate phosphatase: H70737_01480, H70737_07960, H70737_09050, H70737_13760.
Glyoxylate + L-Glutamate <=> 2-Oxoglutarate + Glycine. Glycine + 2-Oxoglutarate <=> Glyoxylate + L-Glutamate (R00372, EC 2.6.1.44, 2.6.1.-). Catalysed by alanine-glyoxylate transaminase / (R)-3-amino-2-methylpropionate-pyruvate transaminase: H70737_02520; 2-aminoadipate transaminase: H70737_08375, H70737_23335.
Glyoxylate <=> Glycine. L-Alanine + Glyoxylate <=> Pyruvate + Glycine (R00369, EC 2.6.1.44, 2.6.1.-). Catalysed by alanine-glyoxylate transaminase / (R)-3-amino-2-methylpropionate-pyruvate transaminase: H70737_02520; 2-aminoadipate transaminase: H70737_08375, H70737_23335.
Uridine <=> alpha-D-Ribose 1-phosphate. Uridine + Orthophosphate <=> Uracil + alpha-D-Ribose 1-phosphate (R01876, EC 2.4.2.2). Catalysed by pyrimidine-nucleoside phosphorylase: deoA (H70737_21665); purine/pyrimidine-nucleoside phosphorylase: H70737_06130.
D-Ribulose 1-phosphate <=> Glycerone phosphate. D-Ribulose 1-phosphate <=> Glycerone phosphate + Glycolaldehyde (R12696, EC 4.1.2.17). Catalysed by L-fuculose-phosphate aldolase: H70737_07530.
Adenylyl-[sulfur-carrier protein] <=> Thiocarboxy-[sulfur-carrier protein]. [Enzyme]-S-sulfanylcysteine + Adenylyl-[sulfur-carrier protein] + Reduced acceptor <=> AMP + Thiocarboxy-[sulfur-carrier protein] + [Enzyme]-cysteine + Acceptor (R07461, EC 2.8.1.4). Catalysed by tRNA uracil 4-sulfurtransferase: H70737_23295.
4-Amino-5-hydroxymethyl-2-methylpyrimidine diphosphate + 2-(2-Carboxy-4-methylthiazol-5-yl)ethyl phosphate <=> Thiamin monophosphate. 4-Amino-5-hydroxymethyl-2-methylpyrimidine diphosphate + 2-(2-Carboxy-4-methylthiazol-5-yl)ethyl phosphate <=> Thiamin monophosphate + Diphosphate + CO2 (R10712, EC 2.5.1.3). Catalysed by thiamine-phosphate pyrophosphorylase: thiE.
1,4-Dihydroxy-2-naphthoate + all-trans-Polyprenyl diphosphate <=> Demethylmenaquinol. all-trans-Polyprenyl diphosphate + 1,4-Dihydroxy-2-naphthoate <=> Demethylmenaquinol + Diphosphate + CO2 (R10757, EC 2.5.1.74). Catalysed by 1,4-dihydroxy-2-naphthoate polyprenyltransferase: H70737_28855, H70737_28865.
Demethylmenaquinol <=> Menaquinol. Demethylmenaquinol + S-Adenosyl-L-methionine <=> Menaquinol + S-Adenosyl-L-homocysteine (R09736, EC 2.1.1.163). Catalysed by demethylmenaquinone methyltransferase / 2-methoxy-6-polyprenyl-1,4-benzoquinol methylase: H70737_21150.
4-Hydroxybenzoate + all-trans-Polyprenyl diphosphate <=> 4-Hydroxy-3-polyprenylbenzoate. all-trans-Polyprenyl diphosphate + 4-Hydroxybenzoate <=> 4-Hydroxy-3-polyprenylbenzoate + Diphosphate (R05000, EC 2.5.1.39). Catalysed by 4-hydroxybenzoate polyprenyltransferase: H70737_02525, H70737_21145.
4-Hydroxy-3-polyprenylbenzoate <=> 2-Polyprenylphenol. 2-Polyprenylphenol + CO2 <=> 4-Hydroxy-3-polyprenylbenzoate (R04985, EC 4.1.1.98). Catalysed by 4-hydroxy-3-polyprenylbenzoate decarboxylase: H70737_09540; flavin prenyltransferase: H70737_21140.
2-Methoxy-6-all-trans-polyprenyl-1,4-benzoquinol <=> 5-Methoxy-2-methyl-3-(all-trans-polyprenyl)benzene-1,4-diol. S-Adenosyl-L-methionine + 2-Methoxy-6-all-trans-polyprenyl-1,4-benzoquinol <=> S-Adenosyl-L-homocysteine + 5-Methoxy-2-methyl-3-(all-trans-polyprenyl)benzene-1,4-diol (R09737, EC 2.1.1.201). Catalysed by demethylmenaquinone methyltransferase / 2-methoxy-6-polyprenyl-1,4-benzoquinol methylase: H70737_21150.
UDP-glucose <=> UDP-glucuronate. UDP-glucose + H2O + 2 NAD+ <=> UDP-glucuronate + 2 NADH + 2 H+ (R00286, EC 1.1.1.22). Catalysed by UDPglucose 6-dehydrogenase: H70737_04850, H70737_24375.
beta-D-Glucuronoside <=> D-Glucuronate. H2O + beta-D-Glucuronoside <=> D-Glucuronate + Alcohol (R01478, EC 3.2.1.31). Catalysed by beta-glucuronidase: H70737_15755.
Xylitol <=> D-Xylulose. Xylitol + NAD+ <=> D-Xylulose + NADH + H+ (R01896, EC 1.1.1.14). Catalysed by L-iditol 2-dehydrogenase: H70737_13990, H70737_24520.
D-Xylulose <=> D-Xylulose 5-phosphate. ATP + D-Xylulose <=> ADP + D-Xylulose 5-phosphate (R01639, EC 2.7.1.17). Catalysed by xylulokinase: H70737_26540.
N-Succinyl-2-L-amino-6-oxoheptanedioate <=> N-Succinyl-LL-2,6-diaminoheptanedioate. N-Succinyl-LL-2,6-diaminoheptanedioate + 2-Oxoglutarate <=> N-Succinyl-2-L-amino-6-oxoheptanedioate + L-Glutamate (R04475, EC 2.6.1.17). Catalysed by acetylornithine/N-succinyldiaminopimelate aminotransferase: H70737_28130.
(GlcA)2 (GlcNAc)1 (S)1 <=> (GlcA)1 (GlcNAc)1 (S)1. G13040 + H2O <=> G09660 + D-Glucuronate (R07818, EC 3.2.1.31). Catalysed by beta-glucuronidase: H70737_15755.
(3S)-3-Hydroxyadipyl-CoA <=> 3-Oxoadipyl-CoA. (3S)-3-Hydroxyadipyl-CoA + NAD+ <=> 3-Oxoadipyl-CoA + NADH + H+ (R06941, EC 1.1.1.157). Catalysed by 3-hydroxybutyryl-CoA dehydrogenase: H70737_20895.
2,5-Diamino-6-(5-phospho-D-ribosylamino)pyrimidin-4(3H)-one <=> 2,5-Diamino-6-(5-phospho-D-ribitylamino)pyrimidin-4(3H)-one. 2,5-Diamino-6-(5-phospho-D-ribosylamino)pyrimidin-4(3H)-one + NADH + H+ <=> 2,5-Diamino-6-(5-phospho-D-ribitylamino)pyrimidin-4(3H)-one + NAD+ (R09375, EC 1.1.1.302). Catalysed by 2,5-diamino-6-(ribosylamino)-4(3H)-pyrimidinone 5'-phosphate reductase: H70737_30005.
L-Leucine <=> 4-Methyl-2-oxopentanoate. L-Leucine + 2-Oxoglutarate <=> 4-Methyl-2-oxopentanoate + L-Glutamate (R01090, EC 2.6.1.42). Catalysed by branched-chain amino acid aminotransferase: H70737_24110.
4-Methyl-2-oxopentanoate + Thiamin diphosphate <=> 3-Methyl-1-hydroxybutyl-ThPP + CO2 (R07601, EC 1.2.4.4). Catalysed by 2-oxoisovalerate dehydrogenase E1 component subunit alpha: H70737_21745; 2-oxoisovalerate dehydrogenase E1 component subunit beta: H70737_21740.
3-Methyl-1-hydroxybutyl-ThPP + Enzyme N6-(lipoyl)lysine <=> [Dihydrolipoyllysine-residue (2-methylpropanoyl)transferase] S-(3-methylbutanoyl)dihydrolipoyllysine + Thiamin diphosphate (R07602, EC 1.2.4.4). Catalysed by 2-oxoisovalerate dehydrogenase E1 component subunit alpha: H70737_21745; 2-oxoisovalerate dehydrogenase E1 component subunit beta: H70737_21740.
[Dihydrolipoyllysine-residue (2-methylpropanoyl)transferase] S-(3-methylbutanoyl)dihydrolipoyllysine <=> 3-Methylbutanoyl-CoA + Enzyme N6-(dihydrolipoyl)lysine. 3-Methylbutanoyl-CoA + Enzyme N6-(dihydrolipoyl)lysine <=> CoA + [Dihydrolipoyllysine-residue (2-methylpropanoyl)transferase] S-(3-methylbutanoyl)dihydrolipoyllysine (R04097, EC 2.3.1.168). Catalysed by 2-oxoisovalerate dehydrogenase E2 component (dihydrolipoyl transacylase): H70737_21735.
Anthraniloyl-CoA <=> 2-Methylquinolin-4-ol. Anthraniloyl-CoA + 2 Malonyl-CoA <=> 2-Methylquinolin-4-ol + 3 CO2 + 3 CoA (R12049, EC 2.3.1.-). Catalysed by acyl carrier protein: H70737_12960.
Indoleglycerol phosphate <=> Indole. Indoleglycerol phosphate <=> Indole + D-Glyceraldehyde 3-phosphate (R02340, EC 4.2.1.20). Catalysed by tryptophan synthase alpha chain: H70737_21070; tryptophan synthase beta chain: H70737_21075.
L-2-Amino-6-oxoheptanedioate <=> meso-2,6-Diaminoheptanedioate. meso-2,6-Diaminoheptanedioate + NADP+ + H2O <=> L-2-Amino-6-oxoheptanedioate + Ammonia + NADPH + H+ (R02755, EC 1.4.1.16). Catalysed by diaminopimelate dehydrogenase: H70737_24240.
Acetate <=> Acetyl-CoA. ATP + Acetate + CoA <=> AMP + Diphosphate + Acetyl-CoA (R00235, EC 6.2.1.1). Catalysed by acetyl-CoA synthetase: H70737_04145, H70737_11780.
5,10-Methylenetetrahydrofolate <=> 5-Methyltetrahydrofolate. 5-Methyltetrahydrofolate + NAD+ <=> 5,10-Methylenetetrahydrofolate + NADH + H+ (R07168, EC 1.5.1.54). Catalysed by methionine synthase / methylenetetrahydrofolate reductase (NADH): H70737_11915.
2-Oxo-3-hydroxy-4-phosphobutanoate <=> O-Phospho-4-hydroxy-L-threonine. O-Phospho-4-hydroxy-L-threonine + 2-Oxoglutarate <=> 2-Oxo-3-hydroxy-4-phosphobutanoate + L-Glutamate (R05085, EC 2.6.1.52). Catalysed by phosphoserine aminotransferase: H70737_08340.
O-Phospho-L-serine <=> N-[(2S)-2-Amino-2-carboxyethyl]-L-glutamate. O-Phospho-L-serine + L-Glutamate <=> N-[(2S)-2-Amino-2-carboxyethyl]-L-glutamate + Orthophosphate (R11705, EC 2.5.1.140). Catalysed by N-(2-amino-2-carboxyethyl)-L-glutamate synthase: H70737_10720.
Thiamin monophosphate <=> Thiamine. Thiamin monophosphate + H2O <=> Thiamine + Orthophosphate (R02135, EC 3.1.3.1, 3.1.3.100). Catalysed by alkaline phosphatase: H70737_19430, H70737_20225; ribosome biogenesis GTPase / thiamine phosphate phosphatase: H70737_11980, H70737_17070, H70737_18080.
Thiamine <=> Thiamin diphosphate. ATP + Thiamine <=> AMP + Thiamin diphosphate (R00619, EC 2.7.6.2). Catalysed by thiamine pyrophosphokinase: H70737_16705.
2-trans,6-trans-Farnesal <=> Farnesoic acid. 2-trans,6-trans-Farnesal + NAD+ + H2O <=> Farnesoic acid + NADH + H+ (R08146, EC 1.2.1.3). Catalysed by aldehyde dehydrogenase (NAD+): H70737_29110.
L-Threonine <=> 2-Oxobutanoate. L-Threonine <=> 2-Oxobutanoate + Ammonia (R00996, EC 4.3.1.19). Catalysed by threonine dehydratase: H70737_03405.
(Gal)1 (GlcNAc)2 (S)1 <=> (Gal)1 (GlcNAc)1 (S)1. G13074 + H2O <=> G01391 + N-Acetyl-D-glucosamine (R07809, EC 3.2.1.52). Catalysed by hexosaminidase: H70737_04765, H70737_09360, H70737_17465.
(Gal)1 (GlcNAc)2 (S)2 <=> (Gal)1 (GlcNAc)1 (S)1. G13073 + H2O <=> G01391 + N-Acetyl-D-glucosamine 6-sulfate (R07810, EC 3.2.1.52). Catalysed by hexosaminidase: H70737_04765, H70737_09360, H70737_17465.
S-Adenosyl-L-homocysteine <=> S-Ribosyl-L-homocysteine. S-Adenosyl-L-homocysteine + H2O <=> S-Ribosyl-L-homocysteine + Adenine (R00194, EC 3.2.2.9). Catalysed by adenosylhomocysteine nucleosidase: H70737_11770.
7,8-Dihydroneopterin 3'-triphosphate <=> 6-Pyruvoyltetrahydropterin. 7,8-Dihydroneopterin 3'-triphosphate <=> 6-Pyruvoyltetrahydropterin + Triphosphate (R04286, EC 4.2.3.12). Catalysed by 6-pyruvoyltetrahydropterin/6-carboxytetrahydropterin synthase: H70737_16030.
Ammonia <=> L-Glutamine. ATP + L-Glutamate + Ammonia <=> ADP + Orthophosphate + L-Glutamine (R00253, EC 6.3.1.2). Catalysed by glutamine synthetase: H70737_08300, H70737_16940.
(2R)-3-Sulfolactate <=> 3-Sulfopyruvate. (2R)-3-Sulfolactate + NAD+ <=> 3-Sulfopyruvate + NADH + H+ (R07136, EC 1.1.1.37). Catalysed by malate dehydrogenase: H70737_09205.
3-Oxopropanoate <=> Acetyl-CoA. 3-Oxopropanoate + CoA + NAD+ <=> Acetyl-CoA + CO2 + NADH + H+ (R00705, EC 1.2.1.18, 1.2.1.27). Catalysed by malonate-semialdehyde dehydrogenase (acetylating) / methylmalonate-semialdehyde dehydrogenase: H70737_28965.
3-Oxopropanoate <=> Acetyl-CoA. 3-Oxopropanoate + CoA + NADP+ <=> Acetyl-CoA + CO2 + NADPH + H+ (R00706, EC 1.2.1.18). Catalysed by malonate-semialdehyde dehydrogenase (acetylating) / methylmalonate-semialdehyde dehydrogenase: H70737_28965.
O-Phospho-L-homoserine <=> L-Threonine. O-Phospho-L-homoserine + H2O <=> L-Threonine + Orthophosphate (R01466, EC 4.2.3.1). Catalysed by threonine synthase: H70737_04410.
Reduced FMN <=> FMN. Reduced FMN + NAD+ <=> FMN + NADH + H+ (R05705, EC 1.5.1.39). Catalysed by FMN reductase [NAD(P)H]: H70737_25355.
L-Xylulose 5-phosphate <=> L-Ribulose 5-phosphate. L-Ribulose 5-phosphate <=> L-Xylulose 5-phosphate (R03244, EC 5.1.3.22). Catalysed by L-ribulose-5-phosphate 3-epimerase: H70737_22420.
L-Ribulose 5-phosphate <=> D-Xylulose 5-phosphate (R05850, EC 5.1.3.4). Catalysed by L-ribulose-5-phosphate 4-epimerase: araD (H70737_14550).
(GalNAc)2 (GlcA)1 (S)1 <=> DWA-2. G13043 + H2O <=> DWA-2 + N-Acetylgalactosamine (R07824, EC 3.2.1.35). Catalysed by hyaluronoglucosaminidase: H70737_09440.
3-Aminopropanal <=> beta-Alanine. 3-Aminopropanal + NAD+ + H2O <=> beta-Alanine + NADH + H+ (R00904, EC 1.2.1.3). Catalysed by aldehyde dehydrogenase (NAD+): H70737_29110.
L-Glutamate + L-Cysteine <=> gamma-L-Glutamyl-L-cysteine. ATP + L-Glutamate + L-Cysteine <=> ADP + Orthophosphate + gamma-L-Glutamyl-L-cysteine (R00894, EC 6.3.2.2). Catalysed by glutamate---cysteine ligase: H70737_04100.
UDP-N-acetyl-2-amino-2-deoxy-D-glucuronate <=> UDP-2-acetamido-2-deoxy-alpha-D-ribo-hex-3-uluronate. UDP-N-acetyl-2-amino-2-deoxy-D-glucuronate + NAD+ <=> UDP-2-acetamido-2-deoxy-alpha-D-ribo-hex-3-uluronate + NADH + H+ (R10140, EC 1.1.1.335). Catalysed by UDP-N-acetyl-2-amino-2-deoxyglucuronate dehydrogenase: H70737_13620.
UDP-2-acetamido-3-amino-2,3-dideoxy-alpha-D-glucuronate <=> UDP-2,3-diacetamido-2,3-dideoxy-alpha-D-glucuronate. Acetyl-CoA + UDP-2-acetamido-3-amino-2,3-dideoxy-alpha-D-glucuronate <=> CoA + UDP-2,3-diacetamido-2,3-dideoxy-alpha-D-glucuronate (R10100, EC 2.3.1.201). Catalysed by UDP-2-acetamido-3-amino-2,3-dideoxy-glucuronate N-acetyltransferase: H70737_27850.
Decaprenol phosphate + UDP-N-acetyl-D-glucosamine <=> GlcNAc-pyrophosphoryldecaprenol. UDP-N-acetyl-D-glucosamine + Decaprenol phosphate <=> UMP + GlcNAc-pyrophosphoryldecaprenol (R12075, EC 2.7.8.35). Catalysed by UDP-GlcNAc:undecaprenyl-phosphate/decaprenyl-phosphate GlcNAc-1-phosphate transferase: H70737_28365.
1D-myo-Inositol 3-phosphate <=> myo-Inositol. 1D-myo-Inositol 3-phosphate + H2O <=> myo-Inositol + Orthophosphate (R01187, EC 3.1.3.25). Catalysed by myo-inositol-1(or 4)-monophosphatase: H70737_03095.
N4-Acetylaminobutanal <=> 4-Acetamidobutanoate. N4-Acetylaminobutanal + NAD+ + H2O <=> 4-Acetamidobutanoate + NADH + H+ (R05050, EC 1.2.1.3). Catalysed by aldehyde dehydrogenase (NAD+): H70737_29110.
1-Acyl-sn-glycerol 3-phosphate <=> Phosphatidate. Phosphatidate + CoA <=> 1-Acyl-sn-glycerol 3-phosphate + Acyl-CoA (R02241, EC 2.3.1.51). Catalysed by 1-acyl-sn-glycerol-3-phosphate acyltransferase: H70737_21225.
2,5-Dioxopentanoate <=> 2-Oxoglutarate. 2,5-Dioxopentanoate + NADP+ + H2O <=> 2-Oxoglutarate + NADPH + H+ (R00264, EC 1.2.1.3). Catalysed by aldehyde dehydrogenase (NAD+): H70737_29110.
(S)-1-Pyrroline-5-carboxylate <=> L-Proline. L-Proline + NAD+ <=> (S)-1-Pyrroline-5-carboxylate + NADH + H+ (R01248, EC 1.5.1.2). Catalysed by pyrroline-5-carboxylate reductase: H70737_19170, H70737_20855.
1,6-Anhydro-N-acetyl-beta-muramate <=> N-Acetylmuramic acid 6-phosphate. ATP + 1,6-Anhydro-N-acetyl-beta-muramate + H2O <=> ADP + N-Acetylmuramic acid 6-phosphate (R12755, EC 2.7.1.170). Catalysed by anhydro-N-acetylmuramic acid kinase: H70737_19355.
alpha-D-Glucose 6-phosphate <=> D-Glucose 1-phosphate. D-Glucose 1-phosphate <=> alpha-D-Glucose 6-phosphate (R00959, EC 5.4.2.2). Catalysed by phosphoglucomutase: H70737_28385.
Pectin <=> Pectate. Pectin + n H2O <=> n Methanol + Pectate (R02362, EC 3.1.1.11). Catalysed by pectinesterase: H70737_09620.
Dihydrolipoylprotein <=> Enzyme N6-(dihydrolipoyl)lysine. Dihydrolipoylprotein + Lipoyl-carrier protein E2 <=> Glycine cleavage system H + Enzyme N6-(dihydrolipoyl)lysine (R12432, EC 2.3.1.204). Catalysed by lipoyl-[GcvH]:protein N-lipoyltransferase: H70737_02800.
L-Arogenate <=> L-Phenylalanine. L-Arogenate <=> L-Phenylalanine + H2O + CO2 (R00691, EC 4.2.1.51). Catalysed by prephenate dehydratase: H70737_24115.
UDP-N-acetyl-alpha-D-glucosamine <=> UDP-N-acetyl-D-mannosamine (R00420, EC 5.1.3.14). Catalysed by UDP-N-acetylglucosamine 2-epimerase (non-hydrolysing): H70737_25155, H70737_28490.
D-Ribose 5-phosphate <=> 5-Phospho-alpha-D-ribose 1-diphosphate. ATP + D-Ribose 5-phosphate <=> AMP + 5-Phospho-alpha-D-ribose 1-diphosphate (R01049, EC 2.7.6.1). Catalysed by ribose-phosphate pyrophosphokinase: H70737_00250, H70737_00885.
D-Ribose 5-phosphate + D-Glyceraldehyde 3-phosphate + L-Glutamine <=> Pyridoxal phosphate. D-Ribose 5-phosphate + D-Glyceraldehyde 3-phosphate + L-Glutamine <=> Pyridoxal phosphate + L-Glutamate + 3 H2O + Orthophosphate (R10089, EC 4.3.3.6). Catalysed by pyridoxal 5'-phosphate synthase pdxS subunit: H70737_00465; pyridoxal 5'-phosphate synthase pdxT subunit: H70737_00470.
2-Oxoadipate <=> Glutaryl-CoA. 2-Oxoadipate + CoA + NAD+ <=> Glutaryl-CoA + CO2 + NADH + H+ (R01933, EC 1.2.1.-). Catalysed by dihydrolipoyl dehydrogenase: H70737_03875, H70737_16675, H70737_21750; 2-oxoglutarate dehydrogenase E2 component (dihydrolipoamide succinyltransferase): H70737_01875.
4,4'-Diaponeurosporenic acid <=> Glucosyl-4,4'-diaponeurosporenoate (R07655, EC 2.4.1.-). Catalysed by 4,4'-diaponeurosporenoate glycosyltransferase: H70737_17700.
Malonyl-[acyl-carrier protein] + Hexadecanoyl-[acp] <=> 3-Oxostearoyl-[acp]. Hexadecanoyl-[acp] + Malonyl-[acyl-carrier protein] <=> 3-Oxostearoyl-[acp] + Acyl-carrier protein + CO2 (R07762, EC 2.3.1.179). Catalysed by 3-oxoacyl-[acyl-carrier-protein] synthase II: H70737_12450, H70737_12965.
